KBase model GCF_000270285.1: Lipopolysaccharide biosynthesis
Organism: Eggerthella sp. YY7918
18 reactions.
The model file names no subsystems; reactions are grouped by the subsystem or pathway that their identifiers have in BiGG, VMH, KEGG or MetaCyc, so a group may be only a fragment of its pathway.

1. (R)-3-Hydroxytetradecanoly-[acyl-carrier-protein]:UDP-N-acetyl-glucosamine 3-O-(3-hydroxytetradecanoyl)transferase, EC 2.3.1.129
   UDP-N-acetylglucosamine + H+ + HMA -> UDP-3-O-(beta-hydroxymyristoyl)-N-acetylglucosamine + ACP  (cytosol)

2. UDP-3-O-[(3R)-3-hydroxymyristoyl]-N-acetylglucosamine amidohydrolase, EC 3.5.1.108
   H2O + UDP-3-O-(beta-hydroxymyristoyl)-N-acetylglucosamine -> Acetate + UDP-3-O-(beta-hydroxymyristoyl)-D-glucosamine  (cytosol)

3. (3R)-3-hydroxymyristoyl-[acyl-carrier protein]:UDP-3-O-[(3R)-3-hydroxymyristoyl]-alpha-D-glucosamine N-acetyltransferase, EC 2.3.1.191
   UDP-3-O-(beta-hydroxymyristoyl)-D-glucosamine + HMA -> UDP-2,3-bis(3-hydroxytetradecanoyl)glucosamine + ACP  (cytosol)

4. UDP-2,3-bis(3-hydroxytetradecanoyl)glucosamine:2,3-bis-(3-hydroxytetradecanoyl)-alpha-D-glucosaminyl-1-phosphate 2,3-bis(3-hydroxytetradecanoyl)-glucosaminyltransferase, EC 2.4.1.182
   UDP-2,3-bis(3-hydroxytetradecanoyl)glucosamine + Lipid X -> UDP + Lipid A disaccharide  (cytosol)

5. ATP:2,3,2',3'-tetrakis(3-hydroxytetradecanoyl)-D-glucosaminyl-beta-D-1,6-glucosaminyl-alpha-phosphate 4-O'-phosphotransferase, EC 2.7.1.130
   ATP + Lipid A disaccharide -> ADP + H+ + Lipid IV(A)  (cytosol)

6. CMP-3-deoxy-D-manno-oct-2-ulosonate:lipid IVA 3-deoxy-D-manno-oct-2-ulosonate transferase, EC 2.4.99.12
   CMP-KDO + Lipid IV(A) -> CMP + H+ + KDO-lipid IV(A)  (cytosol)

7. CMP-3-deoxy-D-manno-oct-2-ulosonate:(KDO)-lipid IVA 3-deoxy-D-manno-oct-2-ulosonate transferase, EC 2.4.99.13
   CMP-KDO + KDO-lipid IV(A) -> CMP + H+ + kdo2-lipid iva  (cytosol)

8. Endotoxin Synthesis (lauroyl transferase), EC 2.3.1.-, 2.3.1.241
   kdo2-lipid iva + Dodecanoyl-ACP -> Lauroyl-KDO2-lipid IV(A) + ACP  (cytosol)

9. Endotoxin Synthesis (myristoyl transferase), EC 2.3.1.-
   Lauroyl-KDO2-lipid IV(A) + Myristoyl-ACP -> kdo2-lipid a + ACP  (cytosol)

10. UDP-2,3-bis[(3R)-3-hydroxymyristoyl]-alpha-D-glucosamine 2,3-bis[(3R)-3-hydroxymyristoyl]-beta-D-glucosaminyl 1-phosphate phosphohydrolase, EC 3.6.1.54
   H2O + UDP-2,3-bis(3-hydroxytetradecanoyl)glucosamine -> 2 H+ + UMP + Lipid X  (cytosol)

11. D-glycero-beta-D-manno-heptose-7-phosphate aldose-ketose-isomerase, EC 5.3.1.28
   Sedoheptulose7-phosphate -> D-Glycero-D-manno-heptose7-phosphate  (cytosol)

12. ATP:D-glycero-beta-D-manno-heptose 7-phosphate 1-phosphotransferase, EC 2.7.1.167
   ATP + D-Glycero-D-manno-heptose7-phosphate -> ADP + H+ + D-Glycero-D-manno-heptose1-7-bisphosphate  (cytosol)

13. D-glycero-beta-D-manno-heptose 1,7-bisphosphate 7-phosphohydrolase, EC 3.1.3.82
   H2O + D-Glycero-D-manno-heptose1-7-bisphosphate -> Phosphate + D-Glycero-D-manno-heptose1-phosphate  (cytosol)

14. ATP:D-glycero-beta-D-manno-heptose 1-phosphate adenylyltransferase, EC 2.7.7.70
   ATP + D-Glycero-D-manno-heptose1-phosphate -> PPi + ADP-D-glycero-D-manno-heptose  (cytosol)

15. ADP-D-glycero-D-manno-heptose 6-epimerase, EC 5.1.3.20
   ADP-D-glycero-D-manno-heptose -> ADP-L-glycero-D-manno-heptose  (cytosol)

16. phosphoenolpyruvate:D-arabinose-5-phosphate C-(1-carboxyvinyl)transferase (phosphate-hydrolysing, 2-carboxy-2-oxoethyl-forming), EC 2.5.1.55, 4.1.2.16
   H2O + Phosphoenolpyruvate + D-Arabinose5-phosphate -> Phosphate + 3-Deoxy-D-manno-octulosonate8-phosphate  (cytosol)

17. 3-Deoxy-D-manno-octulosonate-8-phosphate 8-phosphohydrolase, EC 3.1.3.45
   H2O + 3-Deoxy-D-manno-octulosonate8-phosphate -> Phosphate + KDO  (cytosol)

18. CTP:3-deoxy-D-manno-octulosonate cytidylyltransferase, EC 2.7.7.38
   CTP + KDO -> PPi + H+ + CMP-KDO  (cytosol)